new_model_v2 (LewisLabUCSD/celegans_reconciliation): glycolysis and gluconeogenesis
Organism: an organism or community that the file does not name
18 reactions and 17 genes.

1. Fructose-bisphosphate aldolase (FBA_n), EC 4.1.2.13
   D-Fructose 1,6-bisphosphate ⇌ Dihydroxyacetone phosphate + Glyceraldehyde 3-phosphate  (nucleus)
   Genes: T05D4.1
   Note: proteins: T05D4.1

2. Fructose-bisphosphate aldolase (FBA_c), EC 4.1.2.13
   D-Fructose 1,6-bisphosphate ⇌ Dihydroxyacetone phosphate + Glyceraldehyde 3-phosphate  (cytosol)
   Genes: (F01F1.12) or (T05D4.1)
   Evidence: PMID 18383023, 16980394
   Note: proteins: MONOMER909-2928, T05D4.1

3. Glyceraldehyde 3-phosphate dehydrogenase (phosphorylating) (GAPD_c), EC 1.2.1.12
   Glyceraldehyde 3-phosphate + Phosphate + NAD+ ⇌ H+ + NADH + 3-Phospho-D-glyceroyl phosphate  (cytosol)
   Genes: (K10B3.8) or (K10B3.8) or (K10B3.7) or (K10B3.7) or (T09F3.3) or (T09F3.3) or (F33H1.2) or (F33H1.2)
   Evidence: PMID 2716055, 18383023, 19381582
   Note: proteins: MONOMER909-859, K10B3.7, T09F3.3, F33H1.2

4. Phosphoglycerate kinase (PGK_c), EC 2.7.2.3
   ATP + 3-Phospho-D-glycerate ⇌ H+ + ADP + 3-Phospho-D-glyceroyl phosphate  (cytosol)
   Genes: T03F1.3
   Note: proteins: T03F1.3

5. Glucose-1-phosphatase (G1PP_c), EC 3.1.3.10
   H2O + D-Glucose 1-phosphate → alpha-D-Glucose + Phosphate  (cytosol)

6. Phosphoglycerate mutase (PGM_c), EC 5.4.2.1
   3-Phospho-D-glycerate ⇌ D-Glycerate 2-phosphate  (cytosol)
   Genes: F57B10.3
   Evidence: PMID 19381582
   Note: proteins: MONOMER909-4436

7. Phosphopyruvate hydratase (ENO_c), EC 4.2.1.11
   D-Glycerate 2-phosphate ⇌ H2O + Phosphoenolpyruvate  (cytosol)
   Genes: (T21B10.2) or (T21B10.2)
   Evidence: PMID 16980394, 17115034
   Note: proteins: MONOMER909-3495

8. Pyruvate kinase (PYK_c), EC 2.7.1.40
   Phosphoenolpyruvate + 2 H+ + ADP → ATP + Pyruvate  (cytosol)
   Genes: (F25H5.3) or (ZK593.1)
   Evidence: PMID 18383023
   Note: proteins: MONOMER909-4268, ZK593.1

9. Pyruvate,water dikinase (PPS_c), EC 2.7.9.2
   H2O + ATP + Pyruvate → Phosphoenolpyruvate + Phosphate + 3 H+ + AMP  (cytosol)
   Genes: T21C9.6
   Note: proteins: T21C9.6

10. Phosphoenolpyruvate carboxylase (PEPCARBOX_RXN_c), EC 4.1.1.31
   Oxaloacetate + Phosphate + H+ ⇌ CO2 + H2O + Phosphoenolpyruvate  (cytosol)

11. Malate dehydrogenase (oxaloacetate decarboxylating) (ME1_c), EC 1.1.1.38
   NAD+ + (S)-malate ⇌ CO2 + NADH + Pyruvate  (cytosol)

12. Malate dehydrogenase (oxaloacetate decarboxylating) (NADP+) (ME2_c), EC 1.1.1.40
   NADP+ + (S)-malate ⇌ CO2 + NADPH + Pyruvate  (cytosol)
   Genes: Y48B6A.12
   Note: proteins: Y48B6A.12

13. Fructose-bisphosphatase (F16BDEPHOS_RXN_c), EC 3.1.3.11
   H2O + D-Fructose 1,6-bisphosphate → D-Fructose 6-phosphate + Phosphate  (cytosol)
   Genes: K07A3.1
   Evidence: PMID 18383023, 16157872
   Note: proteins: K07A3.1

14. Phosphopyruvate hydratase (ENO_m), EC 4.2.1.11
   D-Glycerate 2-phosphate ⇌ H2O + Phosphoenolpyruvate  (mitochondrion)
   Genes: T21B10.2
   Evidence: PMID 16980394, 17115034
   Note: proteins: MONOMER909-3495

15. Phosphoenolpyruvate carboxykinase (GTP) (PEPCK_m), EC 4.1.1.32
   Oxaloacetate + GTP → CO2 + Phosphoenolpyruvate + GDP  (mitochondrion)
   Genes: W05G11.6
   Note: proteins: MONOMER909-3216

16. Phosphoenolpyruvate carboxykinase (GTP) (PEPCK_c), EC 4.1.1.32
   Oxaloacetate + GTP → CO2 + Phosphoenolpyruvate + GDP  (cytosol)
   Genes: (W05G11.6) or (R11A5.4) or (H04M03.1)
   Evidence: PMID 19398339, 19360094, 18383023
   Note: proteins: MONOMER909-3216, MONOMER909-4360, H04M03.1

17. Malate dehydrogenase (oxaloacetate decarboxylating) (NADP+) (ME2_m), EC 1.1.1.40
   NADP+ + (S)-malate ⇌ CO2 + NADPH + Pyruvate  (mitochondrion)
   Genes: Y48B6A.12
   Note: proteins: Y48B6A.12

18. Phosphoenolpyruvate carboxykinase (ATP) (PPCK_c), EC 4.1.1.49
   Oxaloacetate + ATP → CO2 + Phosphoenolpyruvate + H+ + ADP  (cytosol)
   Genes: H04M03.1
   Note: proteins: H04M03.1